Porphyrin and chlorophyll metabolism in Leptospira interrogans
Subsystem of 173.210 (emmamglass/PATHGENN), a genome-scale metabolic model of Leptospira interrogans. It holds 45 reactions and 47 genes.
The model file names no subsystems; reactions are grouped by the subsystem or pathway that their identifiers have in BiGG, VMH, KEGG or MetaCyc, so a group may be only a fragment of its pathway.
Gene identifiers with a prefix, such as ful:C4N20_15045, appear to be sequence matches in KEGG and can belong to other species.

1. S-Adenosyl-L-methionine:precorrin-3B C17-methyltransferase, EC 2.1.1.131
   Precorrin 3B + S-Adenosyl-L-methionine <=> Precorrin 4 + S-Adenosyl-homocysteine + 2 H+  (cytosol)
   Genes: ful:C4N20_15045 or lil:LB_157

2. precorrin-3B C17-methyltransferase, EC 2.1.1.131
   Cobalt-precorrin 3 + S-Adenosyl-L-methionine <=> Cobalt-precorrin 4 + S-Adenosyl-homocysteine + H+  (cytosol)
   Genes: ful:C4N20_15045 or lil:LB_157

3. S-Adenosyl-L-Methionine:Cobalt-Precorrin-5B (C1)-Methyltransferase, EC 2.1.1.195
   Cobalt-precorrin 5B + S-Adenosyl-L-methionine <=> Cobalt-precorrin 6 + S-Adenosyl-homocysteine + H+  (cytosol)
   Genes: lil:LB_162 or pth:PTH_0951

4. S-Adenosyl-L-methionine:precorrin-4 C20-methyltransferase, EC 2.1.1.130
   S-Adenosyl-L-methionine + Precorrin 2 <=> Precorrin 3A + S-Adenosyl-homocysteine + H+  (cytosol)
   Genes: lic:LIC_20129

5. S-adenosyl-L-methionine:cobalt-factor-II C20-methyltransferase, EC 2.1.1.151
   S-Adenosyl-L-methionine + Cobalt-precorrin 2 <=> Cobalt-factor III + S-Adenosyl-homocysteine + H+  (cytosol)
   Genes: lic:LIC_20129

6. Uroporphyrinogen Methyltransferase, EC 2.1.1.107
   UroporphyrinogenIII + 2 S-Adenosyl-L-methionine <=> 2 S-Adenosyl-homocysteine + H+ + Precorrin 2  (cytosol)
   Genes: lis:LIL_13474

7. S-adenosyl-L-methionine:precorrin-4 C11 methyltransferase, EC 2.1.1.133
   S-Adenosyl-L-methionine + Precorrin 4 <=> Precorrin 5 + S-Adenosyl-homocysteine + H+  (cytosol)
   Genes: lil:LB_156

8. Precorrin-4 C11-Methyltransferase, EC 2.1.1.133
   S-Adenosyl-L-methionine + Cobalt-precorrin 4 <=> Cobalt-precorrin 5 + S-Adenosyl-homocysteine  (cytosol)
   Genes: lil:LB_156

9. S-Adenosyl-L-Methionine:1-Precorrin-6Y C5,15-Methyltransferase (C-12-Decarboxylating), EC 2.1.1.132
   Precorrin 6B + 2 S-Adenosyl-L-methionine <=> Precorrin 8 + CO2 + 2 S-Adenosyl-homocysteine + 2 H+  (cytosol)
   Genes: lis:LIL_20141

10. Precorrin 8X 11,12-methylmutase, EC 5.4.1.2, 5.4.99.61
   Precorrin 8 + 3 H+ <=> Hydrogenobyrinate  (cytosol)
   Genes: lis:LIL_20142

11. rxn06887, EC 6.3.5.9
   2 H2O + 2 ATP + 2 L-Glutamine + Hydrogenobyrinate <=> 2 ADP + 2 Phosphate + 2 L-Glutamate + 2 H+ + Hydrogenobyrinate diamide  (cytosol)
   Genes: lic:LIC_20124

12. adenosylcobyric acid synthase (glutamine-hydrolysing), EC 6.3.5.10
   Adenosyl cobyrinate diamide + 4 H2O + 4 ATP + 4 L-Glutamine <=> Adenosylcobyric acid + 4 ADP + 4 Phosphate + 4 L-Glutamate + 4 H+  (cytosol)
   Genes: lis:LIL_20132

13. Cobyrinate:L-Glutamine Amido-Ligase (Adp-Forming), EC 6.3.5.11
   2 H2O + 2 ATP + 2 L-Glutamine + Cobyrinate <=> 2 ADP + 2 Phosphate + 2 L-Glutamate + 2 H+ + Cob(II)yrinate diamide  (cytosol)
   Genes: lic:LIC_20124

14. Hydrogenobyrinic-Acid-A,C-Diamide:Cobalt Cobalt-Ligase (Adp-Forming), EC 6.6.1.2
   Hydrogenobyrinate diamide + H2O + ATP + Co2+ <=> Cob(II)yrinate diamide + ADP + Phosphate + 5 H+  (cytosol)
   Genes: deu:DBW_0325

15. Adenosylcobinamide-Phosphate Synthase, EC 6.3.1.10
   (R)-1-Aminopropan-2-yl phosphate + ATP + Adenosylcobyric acid <=> Adenosyl cobinamide phosphate + ADP + Phosphate + H+  (cytosol)
   Genes: lil:LB_150

16. rxn04413, EC 2.7.1.156
   GTP + Adenosyl cobinamide <=> GDP + H+ + Adenosyl cobinamide phosphate  (cytosol)
   Genes: lis:LIL_20133

17. Adenosyl cobinamide phosphate guanyltransferase, EC 2.7.7.62
   GTP + Adenosyl cobinamide phosphate <=> Adenosylcobinamide-GDP + PPi  (cytosol)
   Genes: lis:LIL_20133

18. Cobs, EC 2.7.8.26
   Adenosylcobinamide-GDP + alpha-Ribazole <=> H+ + GMP + Calomide  (cytosol)
   Genes: lil:LA_4205

19. Atp:Cob(I)Alamin Co-Beta-Adenosyltransferase, EC 2.5.1.17
   Cbl + ATP <=> Calomide + Triphosphate  (cytosol)
   Genes: lic:LIC_11534 or tto:Thethe_02117 or lil:LB_155

20. ATP:cobinamide Cobeta-adenosyltransferase, EC 2.5.1.17
   Cobinamide + ATP <=> Adenosyl cobinamide + Triphosphate  (cytosol)
   Genes: lic:LIC_11534 or tto:Thethe_02117 or lil:LB_155

21. ATP:cob(I)yrinic acid-a,c-diamide Cobeta-adenosyltransferase, EC 2.5.1.17
   Cob(I)yrinate diamide + ATP <=> Adenosyl cobyrinate diamide + Triphosphate  (cytosol)
   Genes: lic:LIC_11534 or tto:Thethe_02117 or lil:LB_155

22. adenosylcobyric acid:(R)-1-aminopropan-2-ol ligase (ADP-forming), EC 6.3.1.10
   1-Aminopropan-2-ol + ATP + Adenosylcobyric acid <=> ADP + Phosphate + H+ + Adenosyl cobinamide  (cytosol)
   Genes: lil:LB_150

23. adenosylcobinamide amidohydrolase, EC 3.5.1.90
   1-Aminopropan-2-ol + Adenosylcobyric acid <=> H2O + Adenosyl cobinamide  (cytosol)
   Genes: fnf:BSQ88_02390

24. Adenosyl cobinamide kinase, EC 2.7.1.156
   Adenosyl cobinamide + ATP <=> Adenosyl cobinamide phosphate + ADP + H+  (cytosol)
   Genes: lis:LIL_20133

25. Cobalt-Precorrin5A Hydrolase, EC 3.7.1.12
   H2O + Cobalt-precorrin 5 <=> H+ + Acetaldehyde + Cobalt-precorrin 5B  (cytosol)
   Genes: lic:LIC_20128

26. S-Adenosyl-L-methionine:uroporphyrin-III C-methyltransferase, EC 1.3.1.76
   Precorrin 2 + NAD <=> NADH + 2 H+ + Sirohydrochlorin  (cytosol)
   Genes: lil:LA_4217

27. Sirohydrochlorin Ferrochelatase, EC 4.99.1.4
   Sirohydrochlorin + Fe2+ <=> Siroheme + 2 H+  (cytosol)
   Genes: lil:LA_4217

28. Anaerobic Cobalt Chelatase, EC 4.99.1.3
   Co2+ + Sirohydrochlorin <=> Cobalt-precorrin 2 + 2 H+  (cytosol)
   Genes: kal:KALB_1452 or cfus:CYFUS_006241 or lbj:LBJ_4177

29. precorrin-8X methylmutase, EC 5.4.1.2, 5.4.99.60
   Cobalt-precorrin 8 <=> Cobyrinate + H+  (cytosol)
   Genes: lis:LIL_20142

30. (S)-4-Amino-5-oxopentanoate 4,5-aminomutase, EC 5.4.3.8
   L-Glutamate1-semialdehyde <=> 5-Aminolevulinate  (cytosol)
   Genes: lis:LIL_12299 or lil:LB_013 or tho:SP60_02220 or tee:Tel_08575 or lis:LIL_11808 or apre:CNX65_15855

31. 5-Aminolevulinate hydro-lyase(adding 5-aminolevulinate and, EC 4.2.1.24
   2 5-Aminolevulinate => Porphobilinogen + 2 H2O + H+  (cytosol)
   Genes: lis:LIL_20009

32. (4-[2-carboxyethyl]-3-[carboxymethyl]pyrrol-2-yl)methyltransferase (hydrolysing), EC 2.5.1.61, 4.3.1.8
   H2O + 4 Porphobilinogen => Hydroxymethylbilane + 4 NH3  (cytosol)
   Genes: lil:LB_011

33. Hydroxymethylbilane hydro-lyase(cyclizing), EC 4.2.1.75
   Hydroxymethylbilane <=> H2O + UroporphyrinogenIII  (cytosol)
   Genes: ial:IALB_0540

34. Uroporphyrinogen Iii Decarboxylase, EC 4.1.1.37
   4 H+ + UroporphyrinogenIII => 4 CO2 + CoproporphyrinogenIII  (cytosol)
   Genes: lil:LB_016

35. Coproporphyrinogen-Iii:S-Adenosyl-L-Methionine Oxidoreductase(Decarboxylating), EC 1.3.98.3, 1.3.99.22
   CoproporphyrinogenIII + 2 S-Adenosyl-L-methionine <=> 2 CO2 + 2 L-Methionine + ProtoporphyrinogenIX + 2 5'-Deoxyadenosine  (cytosol)
   Genes: fnf:BSQ88_05960 or lil:LB_017

36. Protoporphyrinogen Oxidase (Ppox), EC 1.3.3.4
   3 O2 + 2 ProtoporphyrinogenIX <=> 2 Protoporphyrin + 6 H2O  (cytosol)
   Genes: lic:LIC_20017

37. Magnesium-protoporphyrin IX chelatase, EC 6.6.1.1
   Mg + H2O + ATP + Protoporphyrin <=> Mg-protoporphyrin IX + ADP + Phosphate + 3 H+  (cytosol)
   Genes: paut:Pdca_14000 or mka:MK0192 or tpz:Tph_c17350

38. FCLT, EC 4.99.1.1
   Protoporphyrin + Fe2+ <=> Heme + 2 H+  (cytosol)
   Genes: lis:LIL_20018

39. Heme O Biosynthesis, EC 2.5.1.-
   Heme + Farnesyldiphosphate + H2O <=> hemeO + PPi + H+  (cytosol)
   Genes: lil:LA_0237

40. CobT, EC 2.4.2.21
   Nicotinate ribonucleotide + Dimethylbenzimidazole <=> Niacin + alpha-Ribazole 5'-phosphate + H+  (cytosol)
   Genes: lic:LIC_13356

41. alpha-ribazole 5-phosphate phosphatase, EC 3.1.3.73
   H2O + alpha-Ribazole 5'-phosphate => alpha-Ribazole + Phosphate  (cytosol)
   Genes: lil:LA_4206 or ccj:UL81_08255

42. RXN-5285, EC 1.3.1.33
   Divinylprotochlorophyllide + NADPH + H+ <=> Divinyl chlorophyllide a + NADP  (cytosol)
   Genes: prm:EW15_1629

43. Chlorophyllide-a:NADP+ 7,8-oxidoreductase, EC 1.3.1.33
   Chlorophyllide + NADP <=> Protochlorophyllide + NADPH + H+  (cytosol)
   Genes: prm:EW15_1629

44. Ferroxidase, Iron Ii:Oxygen Oxidoreductase, EC 1.16.3.1
   O2 + 4 H+ + 4 Fe2+ <=> 4 fe3 + 2 H2O  (cytosol)
   Genes: lil:LA_2690

45. RXN-10642, EC 4.1.1.37
   UroporphyrinogenI + 4 H+ => CoproporphyrinogenI + 4 CO2  (cytosol)
   Genes: lil:LB_016

Genes: ful:C4N20_15045, lil:LB_157, fnf:BSQ88_05960, lil:LB_017, lis:LIL_20142, lis:LIL_12299, lil:LB_013, tho:SP60_02220, tee:Tel_08575, lis:LIL_11808, apre:CNX65_15855, lic:LIC_20017, lil:LA_4217, kal:KALB_1452, cfus:CYFUS_006241, lbj:LBJ_4177, paut:Pdca_14000, mka:MK0192, tpz:Tph_c17350, lic:LIC_13356, deu:DBW_0325, lil:LB_162, pth:PTH_0951, lis:LIL_20132, lil:LA_4206, ccj:UL81_08255, lic:LIC_11534, tto:Thethe_02117, lil:LB_155, lic:LIC_20129, lis:LIL_13474, lil:LB_156, prm:EW15_1629, lil:LB_150, lic:LIC_20128, lic:LIC_20124, lil:LA_0237, lil:LA_4205, lis:LIL_20009, lil:LB_011, lil:LA_2690, fnf:BSQ88_02390, lil:LB_016, ial:IALB_0540, lis:LIL_20133, lis:LIL_20018, lis:LIL_20141